Pantothenate and CoA biosynthesis - Methanobrevibacter sp. AbM4
KEGG pathway meb00770
Organism: Methanobrevibacter sp. AbM4 (Prokaryotes > Archaea > Methanobacteriota > Methanobrevibacter)
Genes are placed on KEGG's reference pathway by orthology. The organism may not use every step.
Class: Metabolism > Metabolism of cofactors and vitamins

## Coenzyme A biosynthesis, archaea, 2-oxoisovalerate => 4-phosphopantoate => CoA (module M00914, partly present)
1. 3-Methyl-2-oxobutanoic acid => 2-Dehydropantoate. Reaction R01226. No gene is listed for this step.
2. 2-Dehydropantoate <=> (R)-Pantoate. (R)-Pantoate + NADP+ <=> 2-Dehydropantoate + NADPH + H+ (R02472, EC 1.1.1.169). Catalysed by 2-dehydropantoate 2-reductase: panE (Abm4_0845).
3. (R)-Pantoate => (R)-4-Phosphopantoate. ATP + (R)-Pantoate <=> ADP + (R)-4-Phosphopantoate (R09378, EC 2.7.1.169). Catalysed by pantoate kinase: coaA (Abm4_0658).
4. (R)-4-Phosphopantoate => D-4'-Phosphopantothenate. ATP + (R)-4-Phosphopantoate + beta-Alanine <=> AMP + Diphosphate + D-4'-Phosphopantothenate (R09379, EC 6.3.2.36). Catalysed by 4-phosphopantoate---beta-alanine ligase: panC (Abm4_0816).
5. D-4'-Phosphopantothenate => (R)-4'-Phosphopantothenoyl-L-cysteine. CTP + D-4'-Phosphopantothenate + L-Cysteine <=> CMP + Diphosphate + (R)-4'-Phosphopantothenoyl-L-cysteine (R04231, EC 6.3.2.5). Catalysed by phosphopantothenoylcysteine decarboxylase / phosphopantothenate---cysteine ligase: coaB (Abm4_1562).
6. (R)-4'-Phosphopantothenoyl-L-cysteine => Pantetheine 4'-phosphate. (R)-4'-Phosphopantothenoyl-L-cysteine <=> Pantetheine 4'-phosphate + CO2 (R03269, EC 4.1.1.36). Catalysed by phosphopantothenoylcysteine decarboxylase / phosphopantothenate---cysteine ligase: coaB.
7. Pantetheine 4'-phosphate <=> Dephospho-CoA. ATP + Pantetheine 4'-phosphate <=> Diphosphate + Dephospho-CoA (R03035, EC 2.7.7.3). Catalysed by pantetheine-phosphate adenylyltransferase: coaD (Abm4_1293).
8. Dephospho-CoA => CoA. GTP + Dephospho-CoA <=> GDP + CoA (R12608, EC 2.7.1.237). Catalysed by GTP-dependent dephospho-CoA kinase: Abm4_0719.

## Further reactions
L-Valine <=> 3-Methyl-2-oxobutanoic acid. L-Valine + 2-Oxoglutarate <=> 3-Methyl-2-oxobutanoic acid + L-Glutamate (R01214, EC 2.6.1.42). Catalysed by branched-chain amino acid aminotransferase: ilvE (Abm4_0070).
L-Aspartate => beta-Alanine. L-Aspartate <=> beta-Alanine + CO2 (R00489, EC 4.1.1.11). Catalysed by tyrosine decarboxylase / aspartate 1-decarboxylase: mfnA (Abm4_1501).
3-Aminopropanal => beta-Alanine. 3-Aminopropanal + NAD+ + H2O <=> beta-Alanine + NADH + H+ (R00904, EC 1.2.1.3). Catalysed by aldehyde dehydrogenase (NAD+): Abm4_1628.
Pyruvate => (S)-2-Acetolactate. (S)-2-Acetolactate + CO2 <=> 2 Pyruvate (R00226, EC 2.2.1.6). Catalysed by acetolactate synthase I/II/III large subunit: ilvB1 (Abm4_0059), ilvB2 (Abm4_0207); acetolactate synthase I/III small subunit: ilvN (Abm4_0060).
(S)-2-Acetolactate => (R)-2,3-Dihydroxy-3-methylbutanoate. (R)-2,3-Dihydroxy-3-methylbutanoate + NADP+ <=> (S)-2-Acetolactate + NADPH + H+ (R04439, EC 1.1.1.86). Catalysed by ketol-acid reductoisomerase: ilvC (Abm4_0062).
(R)-2,3-Dihydroxy-3-methylbutanoate => 3-Methyl-2-oxobutanoic acid. (R)-2,3-Dihydroxy-3-methylbutanoate <=> 3-Methyl-2-oxobutanoic acid + H2O (R04441, EC 4.2.1.9). Catalysed by dihydroxy-acid dehydratase: ilvD (Abm4_0050).

## Modules complete in this genome
Valine/isoleucine biosynthesis, pyruvate => valine / 2-oxobutanoate => isoleucine (M00019)
